# Biosynthesis of amino acids - Eikenella corrodens
KEGG pathway ecor01230
Organism: Eikenella corrodens (Prokaryotes > Bacteria > Betaproteobacteria > Eikenella)
The steps and any description are KEGG's general ones. This genome's genes are matched to them by orthology.
Class: Pathway map

## Valine/isoleucine biosynthesis, pyruvate => valine / 2-oxobutanoate => isoleucine (module M00019, complete in this genome)
1) Pyruvate => (S)-2-Acetolactate. (S)-2-Acetolactate + CO2 <=> 2 Pyruvate (R00226, EC 2.2.1.6). Catalysed by acetolactate synthase I/II/III large subunit: ilvI (SAMEA4412678_1673); acetolactate synthase I/III small subunit: ilvH (SAMEA4412678_1674).
2) (S)-2-Acetolactate <=> 3-Hydroxy-3-methyl-2-oxobutanoic acid (R05071, EC 1.1.1.86). Catalysed by ketol-acid reductoisomerase: ilvC (SAMEA4412678_1254).
3) 3-Hydroxy-3-methyl-2-oxobutanoic acid => (R)-2,3-Dihydroxy-3-methylbutanoate. (R)-2,3-Dihydroxy-3-methylbutanoate + NADP+ <=> 3-Hydroxy-3-methyl-2-oxobutanoic acid + NADPH + H+ (R04440, EC 1.1.1.86). Catalysed by ketol-acid reductoisomerase: ilvC.
- Alternative to steps 2-3: (S)-2-Acetolactate => (R)-2,3-Dihydroxy-3-methylbutanoate. (R)-2,3-Dihydroxy-3-methylbutanoate + NADP+ <=> (S)-2-Acetolactate + NADPH + H+ (R04439, EC 1.1.1.86). Catalysed by ketol-acid reductoisomerase: ilvC.
4) (R)-2,3-Dihydroxy-3-methylbutanoate => 3-Methyl-2-oxobutanoic acid. (R)-2,3-Dihydroxy-3-methylbutanoate <=> 3-Methyl-2-oxobutanoic acid + H2O (R04441, EC 4.2.1.9). Catalysed by dihydroxy-acid dehydratase: ilvD (SAMEA4412678_1431).
5) 3-Methyl-2-oxobutanoic acid <=> L-Valine. L-Valine + 2-Oxoglutarate <=> 3-Methyl-2-oxobutanoic acid + L-Glutamate (R01214, EC 2.6.1.42). Catalysed by branched-chain amino acid aminotransferase: ilvK (SAMEA4412678_2147).
6) New starting compound: 2-Oxobutanoate => (S)-2-Aceto-2-hydroxybutanoate. Pyruvate + 2-Oxobutanoate <=> (S)-2-Aceto-2-hydroxybutanoate + CO2 (R08648, EC 2.2.1.6). Catalysed by acetolactate synthase I/II/III large subunit: ilvI; acetolactate synthase I/III small subunit: ilvH.
7) (S)-2-Aceto-2-hydroxybutanoate <=> (R)-3-Hydroxy-3-methyl-2-oxopentanoate (R05069, EC 1.1.1.86). Catalysed by ketol-acid reductoisomerase: ilvC.
8) (R)-3-Hydroxy-3-methyl-2-oxopentanoate => (R)-2,3-Dihydroxy-3-methylpentanoate. (R)-2,3-Dihydroxy-3-methylpentanoate + NADP+ <=> (R)-3-Hydroxy-3-methyl-2-oxopentanoate + NADPH + H+ (R05068, EC 1.1.1.86). Catalysed by ketol-acid reductoisomerase: ilvC.
9) (R)-2,3-Dihydroxy-3-methylpentanoate => (S)-3-Methyl-2-oxopentanoic acid. (R)-2,3-Dihydroxy-3-methylpentanoate <=> (S)-3-Methyl-2-oxopentanoic acid + H2O (R05070, EC 4.2.1.9). Catalysed by dihydroxy-acid dehydratase: ilvD.
10) (S)-3-Methyl-2-oxopentanoic acid <=> L-Isoleucine. L-Isoleucine + 2-Oxoglutarate <=> (S)-3-Methyl-2-oxopentanoic acid + L-Glutamate (R02199, EC 2.6.1.42). Catalysed by branched-chain amino acid aminotransferase: ilvK.

## Shikimate pathway, phosphoenolpyruvate + erythrose-4P => chorismate (module M00022, complete in this genome)
1) Phosphoenolpyruvate + D-Erythrose 4-phosphate => 2-Dehydro-3-deoxy-D-arabino-heptonate 7-phosphate. Phosphoenolpyruvate + D-Erythrose 4-phosphate + H2O <=> 2-Dehydro-3-deoxy-D-arabino-heptonate 7-phosphate + Orthophosphate (R01826, EC 2.5.1.54). Catalysed by 3-deoxy-7-phosphoheptulonate synthase: aroG (SAMEA4412678_2021).
2) 2-Dehydro-3-deoxy-D-arabino-heptonate 7-phosphate => 3-Dehydroquinate. 2-Dehydro-3-deoxy-D-arabino-heptonate 7-phosphate <=> 3-Dehydroquinate + Orthophosphate (R03083, EC 4.2.3.4). Catalysed by 3-dehydroquinate synthase: aroB (SAMEA4412678_0246).
3) 3-Dehydroquinate => 3-Dehydroshikimate. 3-Dehydroquinate <=> 3-Dehydroshikimate + H2O (R03084, EC 4.2.1.10). Catalysed by 3-dehydroquinate dehydratase II: aroQ (SAMEA4412678_1042).
4) 3-Dehydroshikimate => Shikimate. Shikimate + NADP+ <=> 3-Dehydroshikimate + NADPH + H+ (R02413, EC 1.1.1.25). Catalysed by shikimate dehydrogenase: aroE (SAMEA4412678_0231).
5) Shikimate => Shikimate 3-phosphate. ATP + Shikimate <=> ADP + Shikimate 3-phosphate (R02412, EC 2.7.1.71). Catalysed by shikimate kinase: aroK (SAMEA4412678_0247).
6) Shikimate 3-phosphate => 5-O-(1-Carboxyvinyl)-3-phosphoshikimate. Phosphoenolpyruvate + Shikimate 3-phosphate <=> Orthophosphate + 5-O-(1-Carboxyvinyl)-3-phosphoshikimate (R03460, EC 2.5.1.19). Catalysed by 3-phosphoshikimate 1-carboxyvinyltransferase: aroA (SAMEA4412678_1392).
7) 5-O-(1-Carboxyvinyl)-3-phosphoshikimate => Chorismate. 5-O-(1-Carboxyvinyl)-3-phosphoshikimate <=> Chorismate + Orthophosphate (R01714, EC 4.2.3.5). Catalysed by chorismate synthase: aroC (SAMEA4412678_0212).

## Tryptophan biosynthesis, chorismate => tryptophan (module M00023, complete in this genome)
1) Chorismate => Anthranilate. Chorismate + Ammonia <=> Anthranilate + Pyruvate + H2O (R00985, EC 4.1.3.27). Catalysed by anthranilate synthase component I: trpE (SAMEA4412678_1436); anthranilate synthase component II: trpG (SAMEA4412678_0368). Alternatively: Chorismate + L-Glutamine <=> Anthranilate + Pyruvate + L-Glutamate (R00986, EC 4.1.3.27). Catalysed by anthranilate synthase component I: trpE; anthranilate synthase component II: trpG.
2) Anthranilate => N-(5-Phospho-D-ribosyl)anthranilate. N-(5-Phospho-D-ribosyl)anthranilate + Diphosphate <=> Anthranilate + 5-Phospho-alpha-D-ribose 1-diphosphate (R01073, EC 2.4.2.18). Catalysed by anthranilate phosphoribosyltransferase: trpD (SAMEA4412678_0371).
3) N-(5-Phospho-D-ribosyl)anthranilate <=> 1-(2-Carboxyphenylamino)-1-deoxy-D-ribulose 5-phosphate (R03509, EC 5.3.1.24). Catalysed by phosphoribosylanthranilate isomerase: trpF (SAMEA4412678_1541).
4) 1-(2-Carboxyphenylamino)-1-deoxy-D-ribulose 5-phosphate => Indoleglycerol phosphate. 1-(2-Carboxyphenylamino)-1-deoxy-D-ribulose 5-phosphate <=> Indoleglycerol phosphate + CO2 + H2O (R03508, EC 4.1.1.48). Catalysed by indole-3-glycerol phosphate synthase: trpC (SAMEA4412678_0572).
5) Indoleglycerol phosphate => L-Tryptophan. L-Serine + Indoleglycerol phosphate <=> L-Tryptophan + D-Glyceraldehyde 3-phosphate + H2O (R02722, EC 4.2.1.20). Catalysed by tryptophan synthase alpha chain: trpA (SAMEA4412678_0097); tryptophan synthase beta chain: trpB_1 (SAMEA4412678_1037), trpB_2 (SAMEA4412678_2072).

## Threonine biosynthesis, aspartate => homoserine => threonine (module M00018, complete in this genome)
1) L-Aspartate => 4-Phospho-L-aspartate. ATP + L-Aspartate <=> ADP + 4-Phospho-L-aspartate (R00480, EC 2.7.2.4). Catalysed by aspartate kinase: lysC (SAMEA4412678_0236).
2) 4-Phospho-L-aspartate => L-Aspartate 4-semialdehyde. L-Aspartate 4-semialdehyde + Orthophosphate + NADP+ <=> 4-Phospho-L-aspartate + NADPH + H+ (R02291, EC 1.2.1.11). Catalysed by aspartate-semialdehyde dehydrogenase: asd (SAMEA4412678_1895).
3) L-Aspartate 4-semialdehyde => L-Homoserine. L-Homoserine + NAD+ <=> L-Aspartate 4-semialdehyde + NADH + H+ (R01773, EC 1.1.1.3). Catalysed by homoserine dehydrogenase: hom (SAMEA4412678_0029). Alternatively: L-Homoserine + NADP+ <=> L-Aspartate 4-semialdehyde + NADPH + H+ (R01775, EC 1.1.1.3). Catalysed by homoserine dehydrogenase: hom.
4) L-Homoserine => O-Phospho-L-homoserine. ATP + L-Homoserine <=> ADP + O-Phospho-L-homoserine (R01771, EC 2.7.1.39). Catalysed by homoserine kinase type II: thrB (SAMEA4412678_0746).
5) O-Phospho-L-homoserine => L-Threonine. O-Phospho-L-homoserine + H2O <=> L-Threonine + Orthophosphate (R01466, EC 4.2.3.1). Catalysed by threonine synthase: thrC (SAMEA4412678_0140).

## Pentose phosphate pathway, non-oxidative phase, fructose-6P => ribose-5P (module M00007, complete in this genome)
1) D-Fructose 6-phosphate + D-Glyceraldehyde 3-phosphate <=> D-Erythrose 4-phosphate + D-Xylulose 5-phosphate (R01067, EC 2.2.1.1). Catalysed by transketolase: tktA (SAMEA4412678_0007).
2) D-Erythrose 4-phosphate + D-Fructose 6-phosphate <=> Sedoheptulose 7-phosphate + D-Glyceraldehyde 3-phosphate. Sedoheptulose 7-phosphate + D-Glyceraldehyde 3-phosphate <=> D-Erythrose 4-phosphate + D-Fructose 6-phosphate (R08575, EC 2.2.1.2). Catalysed by transaldolase: tal (SAMEA4412678_0018).
3) Sedoheptulose 7-phosphate + D-Glyceraldehyde 3-phosphate <=> D-Ribose 5-phosphate + D-Xylulose 5-phosphate (R01641, EC 2.2.1.1). Catalysed by transketolase: tktA.
4) D-Xylulose 5-phosphate <=> D-Ribulose 5-phosphate. D-Ribulose 5-phosphate <=> D-Xylulose 5-phosphate (R01529, EC 5.1.3.1). Catalysed by ribulose-phosphate 3-epimerase: rpe (SAMEA4412678_0501).
5) D-Ribulose 5-phosphate <=> D-Ribose 5-phosphate. D-Ribose 5-phosphate <=> D-Ribulose 5-phosphate (R01056, EC 5.3.1.6). Catalysed by ribose 5-phosphate isomerase A: rpiA (SAMEA4412678_2075); ribose 5-phosphate isomerase B: rpiB (SAMEA4412678_1878).

## Phenylalanine biosynthesis, chorismate => phenylpyruvate => phenylalanine (module M00024, complete in this genome)
1) Chorismate <=> Prephenate (R01715, EC 5.4.99.5). Catalysed by chorismate mutase / prephenate dehydratase: pheA (SAMEA4412678_0196).
2) Prephenate => Phenylpyruvate. Prephenate <=> Phenylpyruvate + H2O + CO2 (R01373, EC 4.2.1.51). Catalysed by chorismate mutase / prephenate dehydratase: pheA.
3) Phenylpyruvate => L-Phenylalanine. L-Phenylalanine + 2-Oxoglutarate <=> Phenylpyruvate + L-Glutamate (R00694, EC 2.6.1.57). Catalysed by aromatic-amino-acid transaminase: tyrB (SAMEA4412678_1631).

## Tyrosine biosynthesis, chorismate => HPP => tyrosine (module M00025, complete in this genome)
1) Chorismate => Prephenate. Reaction R01715 (pheA), as in step 1 of module M00024.
2) Prephenate => 3-(4-Hydroxyphenyl)pyruvate. Prephenate + NAD+ <=> 3-(4-Hydroxyphenyl)pyruvate + CO2 + NADH + H+ (R01728, EC 1.3.1.12). Catalysed by prephenate dehydrogenase: tyrC (SAMEA4412678_0558).
3) 3-(4-Hydroxyphenyl)pyruvate => L-Tyrosine. L-Tyrosine + 2-Oxoglutarate <=> 3-(4-Hydroxyphenyl)pyruvate + L-Glutamate (R00734, EC 2.6.1.57). Catalysed by aromatic-amino-acid transaminase: tyrB.

## Cysteine biosynthesis, serine => cysteine (module M00021, complete in this genome)
1) L-Serine => O-Acetyl-L-serine. L-Serine + Acetyl-CoA <=> O-Acetyl-L-serine + CoA (R00586, EC 2.3.1.30). Catalysed by serine O-acetyltransferase: cysE (SAMEA4412678_0134).
2) O-Acetyl-L-serine + Hydrogen sulfide => L-Cysteine. O-Acetyl-L-serine + Hydrogen sulfide <=> L-Cysteine + Acetate (R00897, EC 2.5.1.47). Catalysed by cysteine synthase: cysK (SAMEA4412678_0074).

## Lysine biosynthesis, succinyl-DAP pathway, aspartate => lysine (module M00016, partly present)
1) L-Aspartate => 4-Phospho-L-aspartate. Reaction R00480 (lysC), as in step 1 of module M00018.
2) 4-Phospho-L-aspartate => L-Aspartate 4-semialdehyde. Reaction R02291 (asd), as in step 2 of module M00018.
3) L-Aspartate 4-semialdehyde => (2S,4S)-4-Hydroxy-2,3,4,5-tetrahydrodipicolinate. L-Aspartate 4-semialdehyde + Pyruvate <=> (2S,4S)-4-Hydroxy-2,3,4,5-tetrahydrodipicolinate + H2O (R10147, EC 4.3.3.7). Catalysed by 4-hydroxy-tetrahydrodipicolinate synthase: dapA (SAMEA4412678_1990).
4) (2S,4S)-4-Hydroxy-2,3,4,5-tetrahydrodipicolinate => 2,3,4,5-Tetrahydrodipicolinate. 2,3,4,5-Tetrahydrodipicolinate + NAD+ + H2O <=> (2S,4S)-4-Hydroxy-2,3,4,5-tetrahydrodipicolinate + NADH + H+ (R04198, EC 1.17.1.8). Catalysed by 4-hydroxy-tetrahydrodipicolinate reductase: dapB (SAMEA4412678_1442). Alternatively: 2,3,4,5-Tetrahydrodipicolinate + NADP+ + H2O <=> (2S,4S)-4-Hydroxy-2,3,4,5-tetrahydrodipicolinate + NADPH + H+ (R04199, EC 1.17.1.8). Catalysed by 4-hydroxy-tetrahydrodipicolinate reductase: dapB.
5) 2,3,4,5-Tetrahydrodipicolinate => N-Succinyl-2-L-amino-6-oxoheptanedioate. Succinyl-CoA + 2,3,4,5-Tetrahydrodipicolinate + H2O <=> CoA + N-Succinyl-2-L-amino-6-oxoheptanedioate (R04365, EC 2.3.1.117). Catalysed by 2,3,4,5-tetrahydropyridine-2,6-dicarboxylate N-succinyltransferase: dapD (SAMEA4412678_1446).
6) N-Succinyl-2-L-amino-6-oxoheptanedioate => N-Succinyl-LL-2,6-diaminoheptanedioate. N-Succinyl-LL-2,6-diaminoheptanedioate + 2-Oxoglutarate <=> N-Succinyl-2-L-amino-6-oxoheptanedioate + L-Glutamate (R04475, EC 2.6.1.17). Catalysed by N-succinyldiaminopimelate aminotransferase: dapL (SAMEA4412678_1623).
7) N-Succinyl-LL-2,6-diaminoheptanedioate => LL-2,6-Diaminoheptanedioate. N-Succinyl-LL-2,6-diaminoheptanedioate + H2O <=> Succinate + LL-2,6-Diaminoheptanedioate (R02734, EC 3.5.1.18). Catalysed by succinyl-diaminopimelate desuccinylase: dapE (SAMEA4412678_1525).
8) LL-2,6-Diaminoheptanedioate <=> meso-2,6-Diaminoheptanedioate (R02735, EC 5.1.1.7). Catalysed by diaminopimelate epimerase: dapF (SAMEA4412678_0456).
9) meso-2,6-Diaminoheptanedioate => L-Lysine. Reaction R00451. No gene is listed for this step.

## Methionine biosynthesis, aspartate => homoserine => methionine (module M00017, partly present)
1) L-Aspartate => 4-Phospho-L-aspartate. Reaction R00480 (lysC), as in step 1 of module M00018.
2) 4-Phospho-L-aspartate => L-Aspartate 4-semialdehyde. Reaction R02291 (asd), as in step 2 of module M00018.
3) L-Aspartate 4-semialdehyde => L-Homoserine. Reaction R01773 (hom), as in step 3 of module M00018. Alternatively: Reaction R01775 (hom), as in step 3 of module M00018.
4) L-Homoserine => O-Succinyl-L-homoserine. Succinyl-CoA + L-Homoserine <=> CoA + O-Succinyl-L-homoserine (R01777, EC 2.3.1.46). Catalysed by homoserine O-acetyltransferase/O-succinyltransferase: metX (SAMEA4412678_1492).
5) O-Succinyl-L-homoserine => L-Cystathionine. Reaction R03260. No gene is listed for this step.
6) From the product of step 3: L-Homoserine => O-Phospho-L-homoserine. Reaction R01771 (thrB), as in step 4 of module M00018.
7) O-Phospho-L-homoserine => L-Cystathionine. Reaction R13363. No gene is listed for this step.
8) L-Cystathionine => L-Homocysteine. L-Cystathionine + H2O <=> L-Homocysteine + Ammonia + Pyruvate (R01286, EC 4.4.1.13). Catalysed by cysteine-S-conjugate beta-lyase: metC (SAMEA4412678_2084).
9) L-Homocysteine => L-Methionine. 5-Methyltetrahydropteroyltri-L-glutamate + L-Homocysteine <=> Tetrahydropteroyltri-L-glutamate + L-Methionine (R04405, EC 2.1.1.14). Catalysed by 5-methyltetrahydropteroyltriglutamate--homocysteine methyltransferase: metE (SAMEA4412678_0559).

## Glycolysis, core module involving three-carbon compounds (module M00002, partly present)
1) Glycerone phosphate <=> D-Glyceraldehyde 3-phosphate. D-Glyceraldehyde 3-phosphate <=> Glycerone phosphate (R01015, EC 5.3.1.1). Catalysed by triosephosphate isomerase (TIM): tpiA (SAMEA4412678_1502).
2) D-Glyceraldehyde 3-phosphate <=> 3-Phospho-D-glyceroyl phosphate. D-Glyceraldehyde 3-phosphate + Orthophosphate + NAD+ <=> 3-Phospho-D-glyceroyl phosphate + NADH + H+ (R01061, EC 1.2.1.12). Catalysed by glyceraldehyde 3-phosphate dehydrogenase (phosphorylating): gap1 (SAMEA4412678_1896).
3) 3-Phospho-D-glyceroyl phosphate <=> 3-Phospho-D-glycerate. ATP + 3-Phospho-D-glycerate <=> ADP + 3-Phospho-D-glyceroyl phosphate (R01512, EC 2.7.2.3). Catalysed by phosphoglycerate kinase: pgk (SAMEA4412678_1052).
4) 3-Phospho-D-glycerate <=> 2-Phospho-D-glycerate. 2-Phospho-D-glycerate <=> 3-Phospho-D-glycerate (R01518, EC 5.4.2.12). Catalysed by 2,3-bisphosphoglycerate-independent phosphoglycerate mutase: gpmI (SAMEA4412678_0262).
5) 2-Phospho-D-glycerate <=> Phosphoenolpyruvate. 2-Phospho-D-glycerate <=> Phosphoenolpyruvate + H2O (R00658, EC 4.2.1.11). Catalysed by enolase 1/2/3: eno (SAMEA4412678_1374).
6) Phosphoenolpyruvate => Pyruvate. Reaction R00200. No gene is listed for this step.

## Isoleucine biosynthesis, pyruvate => 2-oxobutanoate (module M00535, partly present)
1) Pyruvate => (R)-2-Methylmalate. Reaction R07399. No gene is listed for this step.
2) (R)-2-Methylmalate => 2-Methylmaleate. (R)-2-Methylmalate <=> 2-Methylmaleate + H2O (R03896, EC 4.2.1.35). Catalysed by 3-isopropylmalate/(R)-2-methylmalate dehydratase large subunit: leuC (SAMEA4412678_0199); 3-isopropylmalate/(R)-2-methylmalate dehydratase small subunit: leuD1 (SAMEA4412678_0203).
3) 2-Methylmaleate => D-erythro-3-Methylmalate. 2-Methylmaleate + H2O <=> D-erythro-3-Methylmalate (R03898, EC 4.2.1.35). Catalysed by 3-isopropylmalate/(R)-2-methylmalate dehydratase large subunit: leuC; 3-isopropylmalate/(R)-2-methylmalate dehydratase small subunit: leuD1.
4) D-erythro-3-Methylmalate => 2-Oxobutanoate. 2-Oxobutanoate + CO2 + NADH + H+ <=> D-erythro-3-Methylmalate + NAD+ (R00994, EC 1.1.1.85). Catalysed by 3-isopropylmalate dehydrogenase: leuB (SAMEA4412678_0210).

## Cysteine biosynthesis, methionine => cysteine (module M00609, partly present)
1) L-Methionine => S-Adenosyl-L-methionine. Orthophosphate + Diphosphate + S-Adenosyl-L-methionine <=> ATP + L-Methionine + H2O (R00177, EC 2.5.1.6). Catalysed by S-adenosylmethionine synthetase: metK (SAMEA4412678_0584).
2) S-Adenosyl-L-methionine => S-Adenosyl-L-homocysteine. Reaction R10404. No gene is listed for this step.
3) S-Adenosyl-L-homocysteine => S-Ribosyl-L-homocysteine. S-Adenosyl-L-homocysteine + H2O <=> S-Ribosyl-L-homocysteine + Adenine (R00194, EC 3.2.2.9). Catalysed by adenosylhomocysteine nucleosidase: mtnN (SAMEA4412678_0033).
4) S-Ribosyl-L-homocysteine => L-Homocysteine. S-Ribosyl-L-homocysteine <=> (S)-4,5-Dihydroxypentane-2,3-dione + L-Homocysteine (R01291, EC 4.4.1.21). Catalysed by S-ribosylhomocysteine lyase: luxS (SAMEA4412678_0707).
5) L-Homocysteine => L-Cystathionine. Reaction R10305. No gene is listed for this step.
6) L-Cystathionine => L-Cysteine. Reaction R01001. No gene is listed for this step.

## Arginine biosynthesis, ornithine => arginine (module M00844, partly present)
1) Carbamoyl phosphate + L-Ornithine => L-Citrulline. Reaction R01398. No gene is listed for this step.
2) L-Citrulline + L-Aspartate => N-(L-Arginino)succinate. ATP + L-Citrulline + L-Aspartate <=> AMP + Diphosphate + N-(L-Arginino)succinate (R01954, EC 6.3.4.5). Catalysed by argininosuccinate synthase: argG (SAMEA4412678_0411).
3) N-(L-Arginino)succinate => L-Arginine + Fumarate. N-(L-Arginino)succinate <=> Fumarate + L-Arginine (R01086, EC 4.3.2.1). Catalysed by argininosuccinate lyase: argH (SAMEA4412678_0130).

## Further reactions
- L-Threonine => 2-Oxobutanoate. L-Threonine <=> 2-Oxobutanoate + Ammonia (R00996, EC 4.3.1.19). Catalysed by threonine dehydratase: ilvA (SAMEA4412678_1845).
- D-Fructose 1,6-bisphosphate <=> D-Glyceraldehyde 3-phosphate. D-Fructose 1,6-bisphosphate <=> Glycerone phosphate + D-Glyceraldehyde 3-phosphate (R01068, EC 4.1.2.13). Catalysed by fructose-bisphosphate aldolase, class II: fda (SAMEA4412678_1491).
- (S)-1-Pyrroline-5-carboxylate => L-Proline. L-Proline + NADP+ <=> (S)-1-Pyrroline-5-carboxylate + NADPH + H+ (R01251, EC 1.5.1.2). Catalysed by pyrroline-5-carboxylate reductase: proC (SAMEA4412678_0105).
- 3-Phosphonooxypyruvate <=> O-Phospho-L-serine. O-Phospho-L-serine + 2-Oxoglutarate <=> 3-Phosphonooxypyruvate + L-Glutamate (R04173, EC 2.6.1.52). Catalysed by phosphoserine aminotransferase: serC (SAMEA4412678_1675).
- Prephenate => L-Arogenate. Oxaloacetate + L-Arogenate <=> L-Aspartate + Prephenate (R01731, EC 2.6.1.57). Catalysed by aromatic-amino-acid transaminase: tyrB.
- L-Arogenate => L-Phenylalanine. L-Arogenate <=> L-Phenylalanine + H2O + CO2 (R00691, EC 4.2.1.51). Catalysed by chorismate mutase / prephenate dehydratase: pheA.
- D-Ribose 5-phosphate => 5-Phospho-alpha-D-ribose 1-diphosphate. ATP + D-Ribose 5-phosphate <=> AMP + 5-Phospho-alpha-D-ribose 1-diphosphate (R01049, EC 2.7.6.1). Catalysed by ribose-phosphate pyrophosphokinase: prs (SAMEA4412678_1080).
- 3-Methyl-2-oxobutanoic acid => alpha-Isopropylmalate. alpha-Isopropylmalate + CoA <=> Acetyl-CoA + 3-Methyl-2-oxobutanoic acid + H2O (R01213, EC 2.3.3.13). Catalysed by 2-isopropylmalate synthase: leuA (SAMEA4412678_1906).
- alpha-Isopropylmalate => (2R,3S)-3-Isopropylmalate. (2R,3S)-3-Isopropylmalate <=> alpha-Isopropylmalate (R10170, EC 4.2.1.33). Catalysed by 3-isopropylmalate/(R)-2-methylmalate dehydratase large subunit: leuC; 3-isopropylmalate/(R)-2-methylmalate dehydratase small subunit: leuD1.
- (2R,3S)-3-Isopropylmalate => 4-Methyl-2-oxopentanoate. (2R,3S)-3-Isopropylmalate + NAD+ <=> 4-Methyl-2-oxopentanoate + CO2 + NADH + H+ (R10052, EC 1.1.1.85). Catalysed by 3-isopropylmalate dehydrogenase: leuB.
- L-Glutamate => L-Glutamine. ATP + L-Glutamate + Ammonia <=> ADP + Orthophosphate + L-Glutamine (R00253, EC 6.3.1.2). Catalysed by glutamine synthetase: glnA (SAMEA4412678_1703).
- Glycine <=> L-Serine. 5,10-Methylenetetrahydrofolate + Glycine + H2O <=> Tetrahydrofolate + L-Serine (R00945, EC 2.1.2.1). Catalysed by glycine hydroxymethyltransferase: glyA2 (SAMEA4412678_1842).
- L-Serine => Pyruvate. L-Serine <=> Pyruvate + Ammonia (R00220, EC 4.3.1.17, 4.3.1.19). Catalysed by L-serine dehydratase: sdaA_1 (SAMEA4412678_0339), sdaA_2 (SAMEA4412678_0696); threonine dehydratase: ilvA.
- (S)-1-Pyrroline-5-carboxylate => L-Proline. L-Proline + NAD+ <=> (S)-1-Pyrroline-5-carboxylate + NADH + H+ (R01248, EC 1.5.1.2). Catalysed by pyrroline-5-carboxylate reductase: proC.
- O-Phospho-L-serine => L-Cysteine. O-Phospho-L-serine + Hydrogen sulfide <=> L-Cysteine + Orthophosphate (R07274, EC 2.5.1.47). Catalysed by cysteine synthase: cysK.
- L-Leucine <=> 4-Methyl-2-oxopentanoate. L-Leucine + 2-Oxoglutarate <=> 4-Methyl-2-oxopentanoate + L-Glutamate (R01090, EC 2.6.1.42). Catalysed by branched-chain amino acid aminotransferase: ilvK.

## Modules complete in this genome
- Valine/isoleucine biosynthesis, pyruvate => valine / 2-oxobutanoate => isoleucine (M00019)
- Cysteine biosynthesis, serine => cysteine (M00021)
- Shikimate pathway, phosphoenolpyruvate + erythrose-4P => chorismate (M00022)
- Tryptophan biosynthesis, chorismate => tryptophan (M00023)
- Phenylalanine biosynthesis, chorismate => phenylpyruvate => phenylalanine (M00024)
- Tyrosine biosynthesis, chorismate => HPP => tyrosine (M00025)
- PRPP biosynthesis, ribose-5P => PRPP (M00005)
- Pentose phosphate pathway, non-oxidative phase, fructose-6P => ribose-5P (M00007)
- Threonine biosynthesis, aspartate => homoserine => threonine (M00018)
- Isoleucine biosynthesis, threonine => 2-oxobutanoate => isoleucine (M00570)
- Leucine biosynthesis, 2-oxoisovalerate => 2-oxoisocaproate (M00432)
